61171.3 (emmamglass/ProbioticsAndWomensHealth): Sulfur metabolism
Organism: Holdemania filiformis
5 reactions and 5 genes.
The model file names no subsystems; reactions are grouped by the subsystem or pathway that their identifiers have in BiGG, VMH, KEGG or MetaCyc, so a group may be only a fragment of its pathway.
Gene identifiers with a prefix, such as bcl:ABC0597, appear to be sequence matches in KEGG and can belong to other species.

reaction | equation | compartment | EC | gene rule | PMID
alkanesulfonate, reduced-FMN:oxygen oxidoreductase | Alkanesulfonate + O2 + FMNH2 <-> H2O + FMN + Sulfite + RCHO | cytosol | 1.14.14.5 | bcl:ABC0597 or pam:PANA_1376 | -
thiosulfate:cyanide sulfurtranserase | HCN + H2S2O3 <-> Thiocyanate + H+ + Sulfite | cytosol | 2.8.1.1 | erm:EYR00_14130 | -
3'-Phospho-5'-Adenylyl Sulfate 3'-Phosphohydrolase | H2O + 3-phosphoadenylylsulfate -> Phosphate + APS | cytosol | 3.1.3.7 | ciu:G4D55_11525 or emi:Emin_0675 | -
rxn40040_c | 5 H2O + 8 Cytochrome c3+ + H2S2O3 <-> 2 Sulfate + 11 H+ + 8 Cytochrome c2+ | cytosol | - | - | -
L-Homocysteine Hydrogen-Sulfide-Lyase (Deaminating; 2-Oxobutanoate-Forming) | H2O + Homocysteine -> NH3 + H+ + 2-Oxobutyrate + H2S | cytosol | 4.4.1.2 | - | -